SRR9275472.asm1 (Gibbons-Lab/2021_microbiome_course_data): Glycerophospholipid metabolism
Organism: an organism or community that the file does not name
95 reactions and 10 genes.
The model file names no subsystems; reactions are grouped by the subsystem or pathway that their identifiers have in BiGG, VMH, KEGG or MetaCyc, so a group may be only a fragment of its pathway.

- 2-Acyl-sn-glycero-3-phosphoethanolamine (n-C14:0) + ATP + Tetradecanoate (n-C14:0) => AMP + Phosphatidylethanolamine (ditetradecanoyl, n-C14:0) + Diphosphate in the cytosol. 2-acyl-glycerophospho-ethanolamine acyltransferase (n-C14:0), encoded by k141_9_18.
- 2-Acyl-sn-glycero-3-phosphoethanolamine (n-C16:0) + ATP + Hexadecanoate (n-C16:0) => AMP + Phosphatidylethanolamine (dihexadecanoyl, n-C16:0) + Diphosphate in the cytosol. 2-acyl-glycerophospho-ethanolamine acyltransferase (n-C16:0) (EC 2.3.1.40), encoded by k141_9_18.
- 2-Acyl-sn-glycero-3-phosphoethanolamine (n-C18:0) + ATP + Octadecanoate (n-C18:0) => AMP + Phosphatidylethanolamine (dioctadecanoyl, n-C18:0) + Diphosphate in the cytosol. 2-acyl-glycerophospho-ethanolamine acyltransferase (n-C18:0) (EC 2.3.1.40), encoded by k141_9_18.
- 2-Acyl-sn-glycero-3-phosphoethanolamine (n-C18:1) + ATP + Octadecenoate (n-C18:1) => AMP + Phosphatidylethanolamine (dioctadec-11-enoyl, n-C18:1) + Diphosphate in the cytosol. 2-acyl-glycerophospho-ethanolamine acyltransferase (n-C18:1), encoded by k141_9_18.
- 2-Acyl-sn-glycero-3-phosphoglycerol (n-C14:0) + ATP + Tetradecanoate (n-C14:0) => AMP + Phosphatidylglycerol (ditetradecanoyl, n-C14:0) + Diphosphate in the cytosol. 2-acyl-glycerophospho-glycerol acyltransferase (n-C14:0), encoded by k141_9_18.
- 2-Acyl-sn-glycero-3-phosphoglycerol (n-C16:0) + ATP + Hexadecanoate (n-C16:0) => AMP + Phosphatidylglycerol (dihexadecanoyl, n-C16:0) + Diphosphate in the cytosol. 2-acyl-glycerophospho-glycerol acyltransferase (n-C16:0), encoded by k141_9_18.
- 2 Phosphatidylglycerol (dihexadecanoyl, n-C16:0) <=> Cardiolipin (tetrahexadecanoyl, n-C16:0) + Glycerol in the cytosol. Cardiolipin synthase (n-C16:0), no gene assigned.
- CDP-1,2-dihexadecanoylglycerol + Phosphatidylglycerol (dihexadecanoyl, n-C16:0) <=> Cardiolipin (tetrahexadecanoyl, n-C16:0) + CMP + H+ in the cytosol. CLS, no gene assigned.
- 2-Acyl-sn-glycero-3-phosphoglycerol (n-C18:0) + ATP + Octadecanoate (n-C18:0) => AMP + Phosphatidylglycerol (dioctadecanoyl, n-C18:0) + Diphosphate in the cytosol. 2-acyl-glycerophospho-glycerol acyltransferase (n-C18:0), encoded by k141_9_18.
- 2-Acyl-sn-glycero-3-phosphoglycerol (n-C18:1) + ATP + Octadecenoate (n-C18:1) => AMP + Phosphatidylglycerol (dioctadec-11-enoyl, n-C18:1) + Diphosphate in the cytosol. 2-acyl-glycerophospho-glycerol acyltransferase (n-C18:1), encoded by k141_9_18.
- Dodecanoyl-ACP (n-C12:0ACP) + H+ + Phosphate => Acyl carrier protein + Dodecanoly-phosphate (n-C12:0) in the cytosol. Acyl-(acyl carrier protein):phosphate acyltransferase (C12:0), no gene assigned.
- Dodecanoly-phosphate (n-C12:0) + H2O => Dodecanoate (n-C12:0) + 2 H+ + Phosphate in the cytosol. Acylphosphatase (C12:0), encoded by k141_20_37.
- 2-Acyl-sn-glycero-3-phosphoethanolamine (n-C12:0) + ATP + Dodecanoate (n-C12:0) => AMP + Phosphatidylethanolamine (didodecanoyl, n-C12:0) + Diphosphate in the cytosol. 2-acyl-glycerophospho-ethanolamine acyltransferase (n-C12:0), encoded by k141_9_18.
- 2-Acyl-sn-glycero-3-phosphoglycerol (n-C12:0) + ATP + Dodecanoate (n-C12:0) => AMP + Phosphatidylglycerol (didodecanoyl, n-C12:0) + Diphosphate in the cytosol. 2-acyl-glycerophospho-glycerol acyltransferase (n-C12:0), encoded by k141_9_18.
- H+ + Phosphate + Cis-tetradec-7-enoyl-[acyl-carrier protein] (n-C14:1) => Acyl carrier protein + Tetradecanoyl-phosphate (n-C14:1) in the cytosol. Acyl-(acyl carrier protein):phosphate acyltransferase (C14:1), no gene assigned.
- H2O + Tetradecanoyl-phosphate (n-C14:1) => 2 H+ + Phosphate + Tetradecenoate (n-C14:1) in the cytosol. Acylphosphatase (C14:1), encoded by k141_20_37.
- 2-Acyl-sn-glycero-3-phosphoethanolamine (n-C14:1) + ATP + Tetradecenoate (n-C14:1) => AMP + Phosphatidylethanolamine (ditetradec-7-enoyl, n-C14:1) + Diphosphate in the cytosol. 2-acyl-glycerophospho-ethanolamine acyltransferase (n-C14:1), encoded by k141_9_18.
- 2-Acyl-sn-glycero-3-phosphoglycerol (n-C14:1) + ATP + Tetradecenoate (n-C14:1) => AMP + Phosphatidylglycerol (ditetradec-7-enoyl, n-C14:1) + Diphosphate in the cytosol. 2-acyl-glycerophospho-glycerol acyltransferase (n-C14:1), encoded by k141_9_18.
- H+ + Cis-hexadec-9-enoyl-[acyl-carrier protein] (n-C16:1) + Phosphate => Acyl carrier protein + Hexadecanoyl-phosphate (n-C16:1) in the cytosol. Acyl-(acyl carrier protein):phosphate acyltransferase (C16:1), no gene assigned.
- H2O + Hexadecanoyl-phosphate (n-C16:1) => 2 H+ + Hexadecenoate (n-C16:1) + Phosphate in the cytosol. Acylphosphatase (C16:1), encoded by k141_20_37.
- 2-Acyl-sn-glycero-3-phosphoethanolamine (n-C16:1) + ATP + Hexadecenoate (n-C16:1) => AMP + Phosphatidylethanolamine (dihexadec-9enoyl, n-C16:1) + Diphosphate in the cytosol. 2-acyl-glycerophospho-ethanolamine acyltransferase (n-C16:1), encoded by k141_9_18.
- 2-Acyl-sn-glycero-3-phosphoglycerol (n-C16:1) + ATP + Hexadecenoate (n-C16:1) => AMP + Phosphatidylglycerol (dihexadec-9-enoyl, n-C16:1) + Diphosphate in the cytosol. 2-acyl-glycerophospho-glycerol acyltransferase (n-C16:1), encoded by k141_9_18.
- Acetol cytosol + H+ + NADH => (R)-Propane-1,2-diol + NAD+ in the cytosol. Aldose reductase (acetol), encoded by k141_62_20.
- 1,2-Diacyl-sn-glycerol (ditetradecanoyl, n-C14:0) + ATP => ADP + H+ + 1,2-ditetradecanoyl-sn-glycerol 3-phosphate in the cytosol. Diacylglycerol kinase (n-C14:0), no gene assigned.
- CTP + H+ + 1,2-ditetradecanoyl-sn-glycerol 3-phosphate => CDP-1,2-ditetradecanoylglycerol + Diphosphate in the cytosol. CDP-diacylglycerol synthetase (n-C14:0) (EC 2.7.7.41), encoded by k141_70_23.
- CDP-1,2-ditetradecanoylglycerol + Glycerol 3-phosphate => CMP + H+ + Phosphatidylglycerophosphate (ditetradecanoyl, n-C14:0) in the cytosol. Phosphatidylglycerol synthase (n-C14:0), encoded by k141_14_12 or k141_50_38.
- 1,2-Diacyl-sn-glycerol (ditetradec-7-enoyl, n-C14:1) + ATP => ADP + H+ + 1,2-ditetradec-7-enoyl-sn-glycerol 3-phosphate in the cytosol. Diacylglycerol kinase (n-C14:1), no gene assigned.
- CTP + H+ + 1,2-ditetradec-7-enoyl-sn-glycerol 3-phosphate => CDP-1,2-ditetradec-7-enoylglycerol + Diphosphate in the cytosol. CDP-diacylglycerol synthetase (n-C14:1) (EC 2.7.7.41), encoded by k141_70_23.
- CDP-1,2-ditetradec-7-enoylglycerol + Glycerol 3-phosphate => CMP + H+ + Phosphatidylglycerophosphate (ditetradec-7-enoyl, n-C14:1) in the cytosol. Phosphatidylglycerol synthase (n-C14:1), encoded by k141_14_12 or k141_50_38.
- 1,2-Diacyl-sn-glycerol (dihexadecanoyl, n-C16:0) + ATP => ADP + H+ + 1,2-dihexadecanoyl-sn-glycerol 3-phosphate in the cytosol. Diacylglycerol kinase (n-C16:0) (EC 2.7.1.107), encoded by k141_83_31.
- CTP + H+ + 1,2-dihexadecanoyl-sn-glycerol 3-phosphate => CDP-1,2-dihexadecanoylglycerol + Diphosphate in the cytosol. CDP-diacylglycerol synthetase (n-C16:0) (EC 2.7.7.41), encoded by k141_70_23.
- CDP-1,2-dihexadecanoylglycerol + Myo-Inositol => CMP + H+ + Phosphatidyl 1D myo inositol in the cytosol. CDPPT160, no gene assigned.
- CDP-1,2-dihexadecanoylglycerol + Glycerol 3-phosphate => CMP + H+ + Phosphatidylglycerophosphate (dihexadecanoyl, n-C16:0) in the cytosol. Phosphatidylglycerol synthase (n-C16:0) (EC 2.7.8.5), encoded by k141_14_12 or k141_50_38.
- 1,2-Diacyl-sn-glycerol (dihexadec-9-enoyl, n-C16:1) + ATP => ADP + H+ + 1,2-dihexadec-9-enoyl-sn-glycerol 3-phosphate in the cytosol. Diacylglycerol kinase (n-C16:1), no gene assigned.
- CTP + H+ + 1,2-dihexadec-9-enoyl-sn-glycerol 3-phosphate => CDP-1,2-dihexadec-9-enoylglycerol + Diphosphate in the cytosol. CDP-diacylglycerol synthetase (n-C16:1) (EC 2.7.7.41), encoded by k141_70_23.
- CDP-1,2-dihexadec-9-enoylglycerol + Glycerol 3-phosphate => CMP + H+ + Phosphatidylglycerophosphate (dihexadec-9-enoyl, n-C16:1) in the cytosol. Phosphatidylglycerol synthase (n-C16:1) (EC 2.7.8.5), encoded by k141_14_12 or k141_50_38.
- 1,2-Diacyl-sn-glycerol (dioctadecanoyl, n-C18:0) + ATP => ADP + H+ + 1,2-dioctadecanoyl-sn-glycerol 3-phosphate in the cytosol. Diacylglycerol kinase (n-C18:0), no gene assigned.
- CTP + H+ + 1,2-dioctadecanoyl-sn-glycerol 3-phosphate => CDP-1,2-dioctadecanoylglycerol + Diphosphate in the cytosol. CDP-diacylglycerol synthetase (n-C18:0) (EC 2.7.7.41), encoded by k141_70_23.
- CDP-1,2-dioctadecanoylglycerol + Glycerol 3-phosphate => CMP + H+ + Phosphatidylglycerophosphate (dioctadecanoyl, n-C18:0) in the cytosol. Phosphatidylglycerol synthase (n-C18:0) (EC 2.7.8.5), encoded by k141_14_12 or k141_50_38.
- 1,2-Diacyl-sn-glycerol (dioctadec-11-enoyl, n-C18:1) + ATP => ADP + H+ + 1,2-dioctadec-11-enoyl-sn-glycerol 3-phosphate in the cytosol. Diacylglycerol kinase (n-C18:1), no gene assigned.
- CTP + H+ + 1,2-dioctadec-11-enoyl-sn-glycerol 3-phosphate => CDP-1,2-dioctadec-11-enoylglycerol + Diphosphate in the cytosol. CDP-diacylglycerol synthetase (n-C18:1) (EC 2.7.7.41), encoded by k141_70_23.
- CDP-1,2-dioctadec-11-enoylglycerol + Glycerol 3-phosphate => CMP + H+ + Phosphatidylglycerophosphate (dioctadec-11-enoyl, n-C18:1) in the cytosol. Phosphatidylglycerol synthase (n-C18:1) (EC 2.7.8.5), encoded by k141_14_12 or k141_50_38.
- Dihydroxyacetone phosphate + H+ + NADH <=> Glycerol 3-phosphate + NAD+ in the cytosol. Glycerol 3 phosphate dehydrogenase  NAD (EC 1.1.1.8, 1.1.1.94), encoded by k141_58_73.
- Dodecanoyl-ACP (n-C12:0ACP) + Glycerol 3-phosphate => 1-dodecanoyl-sn-glycerol 3-phosphate + Acyl carrier protein in the cytosol. Glycerol-3-phosphate acyltransferase (C12:0) (EC 2.3.1.15), no gene assigned.
- 1-dodecanoyl-sn-glycerol 3-phosphate + Dodecanoyl-ACP (n-C12:0ACP) => Acyl carrier protein + 1,2-didodecanoyl-sn-glycerol 3-phosphate in the cytosol. 1-tetradecanoyl-sn-glycerol 3-phosphate O-acyltransferase (n-C12:0) (EC 2.3.1.51), encoded by k141_110_29.
- CTP + H+ + 1,2-didodecanoyl-sn-glycerol 3-phosphate => CDP-1,2-didodecanoylglycerol + Diphosphate in the cytosol. CDP-diacylglycerol synthetase (n-C12:0) (EC 2.7.7.41), encoded by k141_70_23.
- CDP-1,2-didodecanoylglycerol + Glycerol 3-phosphate => CMP + H+ + Phosphatidylglycerophosphate (didodecanoyl, n-C12:0) in the cytosol. Phosphatidylglycerol synthase (n-C12:0) (EC 2.7.8.5), encoded by k141_14_12 or k141_50_38.
- Glycerol 3-phosphate + Cis-tetradec-7-enoyl-[acyl-carrier protein] (n-C14:1) => 1-tetradec-7-enoyl-sn-glycerol 3-phosphate + Acyl carrier protein in the cytosol. Glycerol-3-phosphate acyltransferase (C14:1) (EC 2.3.1.15), no gene assigned.
- 1-tetradec-7-enoyl-sn-glycerol 3-phosphate + Cis-tetradec-7-enoyl-[acyl-carrier protein] (n-C14:1) => Acyl carrier protein + 1,2-ditetradec-7-enoyl-sn-glycerol 3-phosphate in the cytosol. 1-tetradec-7-enoyl-sn-glycerol 3-phosphate O-acyltransferase (n-C14:1) (EC 2.3.1.51), encoded by k141_110_29.
- Glycerol 3-phosphate + Cis-hexadec-9-enoyl-[acyl-carrier protein] (n-C16:1) => 1-hexadec-9-enoyl-sn-glycerol 3-phosphate + Acyl carrier protein in the cytosol. Glycerol-3-phosphate acyltransferase (C16:1) (EC 2.3.1.15), no gene assigned.
- 1-hexadec-9-enoyl-sn-glycerol 3-phosphate + Cis-hexadec-9-enoyl-[acyl-carrier protein] (n-C16:1) => Acyl carrier protein + 1,2-dihexadec-9-enoyl-sn-glycerol 3-phosphate in the cytosol. 1-hexadec-7-enoyl-sn-glycerol 3-phosphate O-acyltransferase (n-C16:1) (EC 2.3.1.51), encoded by k141_110_29.
- Sn-Glycero-3-phosphocholine + H2O => Choline + Glycerol 3-phosphate + H+ in the cytosol. Glycerophosphodiester phosphodiesterase (Glycerophosphocholine) (EC 3.1.4.2, 3.1.4.46), encoded by k141_5_9.
- Sn-Glycero-3-phosphoethanolamine + H2O => Ethanolamine + Glycerol 3-phosphate + H+ in the cytosol. Glycerophosphodiester phosphodiesterase (Glycerophosphoethanolamine) (EC 3.1.4.2, 3.1.4.46), encoded by k141_5_9.
- Glycerophosphoserine + H2O => Glycerol 3-phosphate + H+ + L-Serine in the cytosol. Glycerophosphodiester phosphodiesterase (Glycerophosphoserine) (EC 3.1.4.46), encoded by k141_5_9.
- Sn-Glycero-3-phospho-1-inositol + H2O => Glycerol 3-phosphate + H+ + Myo-Inositol in the cytosol. Glycerophosphodiester phosphodiesterase (Glycerophosphoinositol) (EC 3.1.4.44), encoded by k141_5_9.
- 2-Acyl-sn-glycero-3-phosphoglycerol (n-C14:1) + H2O => Glycerophosphoglycerol + H+ + Tetradecenoate (n-C14:1) in the cytosol. Lysophospholipase L2 (2-acylglycerophosphoglycerol, n-C14:1), no gene assigned.
- Glycerophosphoglycerol + H2O => Glycerol 3-phosphate + Glycerol + H+ in the cytosol. Glycerophosphodiester phosphodiesterase (Glycerophosphoglycerol) (EC 3.1.4.46), encoded by k141_5_9.
- 2-Acyl-sn-glycero-3-phosphoglycerol (n-C16:1) + H2O => Glycerophosphoglycerol + H+ + Hexadecenoate (n-C16:1) in the cytosol. Lysophospholipase L2 (2-acylglycerophosphoglycerol, n-C16:1), no gene assigned.
- H2O + 1,2-ditetradec-7-enoyl-sn-glycerol 3-phosphate => 1,2-Diacyl-sn-glycerol (ditetradec-7-enoyl, n-C14:1) + Phosphate in the periplasm. Phosphatidate phosphatase (periplasmic, n-C14:1), no gene assigned.
- H2O + 1,2-dihexadecanoyl-sn-glycerol 3-phosphate => 1,2-Diacyl-sn-glycerol (dihexadecanoyl, n-C16:0) + Phosphate in the periplasm. Phosphatidate phosphatase (periplasmic, n-C16:0) (EC 3.1.3.4), no gene assigned.
- H2O + 1,2-dihexadec-9-enoyl-sn-glycerol 3-phosphate => 1,2-Diacyl-sn-glycerol (dihexadec-9-enoyl, n-C16:1) + Phosphate in the periplasm. Phosphatidate phosphatase (periplasmic, n-C16:1), no gene assigned.
- H2O + Phosphatidylglycerophosphate (didodecanoyl, n-C12:0) => Phosphatidylglycerol (didodecanoyl, n-C12:0) + Phosphate in the periplasm. Phosphatidylglycerol phosphate phosphatase (periplasm, n-C14:0) (EC 3.1.3.27), no gene assigned.
- H2O + Phosphatidylglycerol (didodecanoyl, n-C12:0) => 2-Acyl-sn-glycero-3-phosphoglycerol (n-C12:0) + Dodecanoate (n-C12:0) + H+ in the periplasm. Phospholipase A1 (phosphatidylglycerol, n-C12:0) (periplasm), no gene assigned.
- H2O + Phosphatidylglycerol (didodecanoyl, n-C12:0) => 1-Acyl-sn-glycero-3-phosphoglycerol (n-C12:0) + Dodecanoate (n-C12:0) + H+ in the periplasm. Phospholipase A2 (phosphatidylglycerol, n-C12:0) (periplasm), no gene assigned.
- 1-Acyl-sn-glycero-3-phosphoglycerol (n-C12:0) + H2O => Dodecanoate (n-C12:0) + Glycerophosphoglycerol + H+ in the periplasm. Lysophospholipase L1 (2-acylglycerophosphoglycerol, n-C12:0) (periplasm), no gene assigned.
- H2O + Phosphatidylglycerophosphate (ditetradecanoyl, n-C14:0) => Phosphatidylglycerol (ditetradecanoyl, n-C14:0) + Phosphate in the periplasm. Phosphatidylglycerol phosphate phosphatase (periplasm, n-C14:0), no gene assigned.
- 2 Phosphatidylglycerol (ditetradecanoyl, n-C14:0) <=> Cardiolipin (tetratetradecanoyl, n-C14:0) + Glycerol in the periplasm. Cardiolipin synthase (periplasmic, n-C14:0), no gene assigned.
- Cardiolipin (tetratetradecanoyl, n-C14:0) + H2O => H+ + 1,2-ditetradecanoyl-sn-glycerol 3-phosphate + Phosphatidylglycerol (ditetradecanoyl, n-C14:0) in the periplasm. Cardiolipin hydrolase (periplasm, n-C14:0), no gene assigned.
- H2O + 1,2-ditetradecanoyl-sn-glycerol 3-phosphate => 1,2-Diacyl-sn-glycerol (ditetradecanoyl, n-C14:0) + Phosphate in the periplasm. Phosphatidate phosphatase (periplasmic, n-C14:0), no gene assigned.
- H2O + Phosphatidylglycerol (ditetradecanoyl, n-C14:0) => 2-Acyl-sn-glycero-3-phosphoglycerol (n-C14:0) + H+ + Tetradecanoate (n-C14:0) in the periplasm. Phospholipase A1 (phosphatidylglycerol, n-C14:0) (periplasm), no gene assigned.
- 2 Phosphatidylglycerol (dioctadecanoyl, n-C18:0) <=> Cardiolipin (tetraoctadecanoyl, n-C18:0) + Glycerol in the periplasm. Cardiolipin synthase (periplasmic, n-C18:0), no gene assigned.
- Cardiolipin (tetraoctadecanoyl, n-C18:0) + H2O => H+ + 1,2-dioctadecanoyl-sn-glycerol 3-phosphate + Phosphatidylglycerol (dioctadecanoyl, n-C18:0) in the periplasm. Cardiolipin hydrolase (periplasm, n-C18:0), no gene assigned.
- H2O + 1,2-dioctadecanoyl-sn-glycerol 3-phosphate => 1,2-Diacyl-sn-glycerol (dioctadecanoyl, n-C18:0) + Phosphate in the periplasm. Phosphatidate phosphatase (periplasmic, n-C18:0), no gene assigned.
- H2O + Phosphatidylglycerol (dioctadecanoyl, n-C18:0) => 2-Acyl-sn-glycero-3-phosphoglycerol (n-C18:0) + H+ + Octadecanoate (n-C18:0) in the periplasm. Phospholipase A1 (phosphatidylglycerol, n-C18:0) (periplasm), no gene assigned.
- 2 Phosphatidylglycerol (dioctadec-11-enoyl, n-C18:1) <=> Cardiolipin (tetraoctadec-11-enoyl, n-C18:1) + Glycerol in the periplasm. Cardiolipin synthase (periplasmic, n-C18:1), no gene assigned.
- Cardiolipin (tetraoctadec-11-enoyl, n-C18:1) + H2O => H+ + 1,2-dioctadec-11-enoyl-sn-glycerol 3-phosphate + Phosphatidylglycerol (dioctadec-11-enoyl, n-C18:1) in the periplasm. Cardiolipin hydrolase (periplasm, n-C18:1), no gene assigned.
- H2O + 1,2-dioctadec-11-enoyl-sn-glycerol 3-phosphate => 1,2-Diacyl-sn-glycerol (dioctadec-11-enoyl, n-C18:1) + Phosphate in the periplasm. Phosphatidate phosphatase (periplasmic, n-C18:1), no gene assigned.
- H2O + Phosphatidylglycerol (dioctadec-11-enoyl, n-C18:1) => 2-Acyl-sn-glycero-3-phosphoglycerol (n-C18:1) + H+ + Octadecenoate (n-C18:1) in the periplasm. Phospholipase A1 (phosphatidylglycerol, n-C18:1) (periplasm), no gene assigned.
- H2O + Phosphatidylglycerophosphate (ditetradec-7-enoyl, n-C14:1) => Phosphatidylglycerol (ditetradec-7-enoyl, n-C14:1) + Phosphate in the periplasm. Phosphatidylglycerol phosphate phosphatase (periplasm, n-C14:1), no gene assigned.
- H2O + Phosphatidylglycerol (ditetradec-7-enoyl, n-C14:1) => 2-Acyl-sn-glycero-3-phosphoglycerol (n-C14:1) + H+ + Tetradecenoate (n-C14:1) in the periplasm. Phospholipase A1 (phosphatidylglycerol, n-C14:1) (periplasm), no gene assigned.
- H2O + Phosphatidylglycerophosphate (dihexadecanoyl, n-C16:0) => Phosphatidylglycerol (dihexadecanoyl, n-C16:0) + Phosphate in the periplasm. Phosphatidylglycerol phosphate phosphatase (periplasm, n-C16:0) (EC 3.1.3.27), no gene assigned.
- H2O + Phosphatidylglycerol (dihexadecanoyl, n-C16:0) => 2-Acyl-sn-glycero-3-phosphoglycerol (n-C16:0) + H+ + Hexadecanoate (n-C16:0) in the periplasm. Phospholipase A1 (phosphatidylglycerol, n-C16:0) (periplasm), no gene assigned.
- H2O + Phosphatidylglycerophosphate (dihexadec-9-enoyl, n-C16:1) => Phosphatidylglycerol (dihexadec-9-enoyl, n-C16:1) + Phosphate in the periplasm. Phosphatidylglycerol phosphate phosphatase (periplasm, n-C16:1) (EC 3.1.3.27), no gene assigned.
- H2O + Phosphatidylglycerol (dihexadec-9-enoyl, n-C16:1) => 2-Acyl-sn-glycero-3-phosphoglycerol (n-C16:1) + H+ + Hexadecenoate (n-C16:1) in the periplasm. Phospholipase A1 (phosphatidylglycerol, n-C16:1) (periplasm), no gene assigned.
- H2O + Phosphatidylglycerophosphate (dioctadecanoyl, n-C18:0) => Phosphatidylglycerol (dioctadecanoyl, n-C18:0) + Phosphate in the periplasm. Phosphatidylglycerol phosphate phosphatase (periplasm, n-C18:0) (EC 3.1.3.27), no gene assigned.
- H2O + Phosphatidylglycerophosphate (dioctadec-11-enoyl, n-C18:1) => Phosphatidylglycerol (dioctadec-11-enoyl, n-C18:1) + Phosphate in the periplasm. Phosphatidylglycerol phosphate phosphatase (periplasm, n-C18:1) (EC 3.1.3.27), no gene assigned.
- H2O + Phosphatidylethanolamine (didodecanoyl, n-C12:0) => 2-Acyl-sn-glycero-3-phosphoethanolamine (n-C12:0) + Dodecanoate (n-C12:0) + H+ in the periplasm. Phospholipase A1 (phosphatidylethanolamine, n-C12:0) (periplasm), no gene assigned.
- H2O + Phosphatidylethanolamine (ditetradecanoyl, n-C14:0) => 2-Acyl-sn-glycero-3-phosphoethanolamine (n-C14:0) + H+ + Tetradecanoate (n-C14:0) in the periplasm. Phospholipase A1 (phosphatidylethanolamine, n-C14:0) (periplasm), no gene assigned.
- H2O + Phosphatidylethanolamine (ditetradec-7-enoyl, n-C14:1) => 2-Acyl-sn-glycero-3-phosphoethanolamine (n-C14:1) + H+ + Tetradecenoate (n-C14:1) in the periplasm. Phospholipase A1 (phosphatidylethanolamine, n-C14:1) (periplasm), no gene assigned.
- H2O + Phosphatidylethanolamine (dihexadecanoyl, n-C16:0) => 2-Acyl-sn-glycero-3-phosphoethanolamine (n-C16:0) + H+ + Hexadecanoate (n-C16:0) in the periplasm. Phospholipase A1 (phosphatidylethanolamine, n-C16:0) (periplasm) (EC 3.1.1.32), no gene assigned.
- H2O + Phosphatidylethanolamine (dihexadec-9enoyl, n-C16:1) => 2-Acyl-sn-glycero-3-phosphoethanolamine (n-C16:1) + H+ + Hexadecenoate (n-C16:1) in the periplasm. Phospholipase A1 (phosphatidylethanolamine, n-C16:1) (periplasm), no gene assigned.
- H2O + Phosphatidylethanolamine (dioctadecanoyl, n-C18:0) => 2-Acyl-sn-glycero-3-phosphoethanolamine (n-C18:0) + H+ + Octadecanoate (n-C18:0) in the periplasm. Phospholipase A1 (phosphatidylethanolamine, n-C18:0) (periplasm) (EC 3.1.1.32), no gene assigned.
- H2O + Phosphatidylethanolamine (dioctadec-11-enoyl, n-C18:1) => 2-Acyl-sn-glycero-3-phosphoethanolamine (n-C18:1) + H+ + Octadecenoate (n-C18:1) in the periplasm. Phospholipase A1 (phosphatidylethanolamine, n-C18:1) (periplasm), no gene assigned.
- H2O + 1,2-didodecanoyl-sn-glycerol 3-phosphate => 1-dodecanoyl-sn-glycerol 3-phosphate + Dodecanoate (n-C12:0) + H+ in the periplasm. Phospholipase A2 (phosphatidate, n-C12:0) (periplasm) (EC 3.1.1.4), no gene assigned.
- 1-dodecanoyl-sn-glycerol 3-phosphate + H2O => Dodecanoate (n-C12:0) + Glycerol 3-phosphate + H+ in the periplasm. Lysophospholipase L1 (2-acylglycerophosphotidate, n-C12:0) (periplasm) (EC 3.1.1.5), no gene assigned.

Genes: k141_9_18, k141_110_29, k141_62_20, k141_20_37, k141_83_31, k141_70_23, k141_58_73, k141_5_9, k141_14_12, k141_50_38